Pathway: Pantothenate and CoA biosynthesis - Thermotoga maritima Tma200
KEGG pathway tmx00770
Organism: Thermotoga maritima Tma200 (Prokaryotes > Bacteria > Thermotogota > Thermotoga)
The steps and any description are KEGG's general ones. This genome's genes are matched to them by orthology.
Class: Metabolism > Metabolism of cofactors and vitamins

## Coenzyme A biosynthesis, pantothenate => CoA (module M00120, complete in this genome)
1. Pantothenate => D-4'-Phosphopantothenate. ATP + Pantothenate <=> ADP + D-4'-Phosphopantothenate (R03018, EC 2.7.1.33). Catalysed by type III pantothenate kinase: THMC_0905.
2. D-4'-Phosphopantothenate => (R)-4'-Phosphopantothenoyl-L-cysteine. CTP + D-4'-Phosphopantothenate + L-Cysteine <=> CMP + Diphosphate + (R)-4'-Phosphopantothenoyl-L-cysteine (R04231, EC 6.3.2.5). Catalysed by phosphopantothenoylcysteine decarboxylase / phosphopantothenate---cysteine ligase: THMC_1729.
3. (R)-4'-Phosphopantothenoyl-L-cysteine => Pantetheine 4'-phosphate. (R)-4'-Phosphopantothenoyl-L-cysteine <=> Pantetheine 4'-phosphate + CO2 (R03269, EC 4.1.1.36). Catalysed by phosphopantothenoylcysteine decarboxylase / phosphopantothenate---cysteine ligase: THMC_1729.
4. Pantetheine 4'-phosphate <=> Dephospho-CoA. ATP + Pantetheine 4'-phosphate <=> Diphosphate + Dephospho-CoA (R03035, EC 2.7.7.3). Catalysed by pantetheine-phosphate adenylyltransferase: coaD (THMC_0759).
5. Dephospho-CoA => CoA. ATP + Dephospho-CoA <=> ADP + CoA (R00130, EC 2.7.1.24). Catalysed by dephospho-CoA kinase: THMC_1414.

## Pantothenate biosynthesis, valine/L-aspartate => pantothenate (module M00119, partly present)
1. L-Valine <=> 3-Methyl-2-oxobutanoic acid. L-Valine + 2-Oxoglutarate <=> 3-Methyl-2-oxobutanoic acid + L-Glutamate (R01214, EC 2.6.1.42). Catalysed by branched-chain amino acid aminotransferase: THMC_0852.
2. 3-Methyl-2-oxobutanoic acid => 2-Dehydropantoate. 5,10-Methylenetetrahydrofolate + 3-Methyl-2-oxobutanoic acid + H2O <=> Tetrahydrofolate + 2-Dehydropantoate (R01226, EC 2.1.2.11). Catalysed by 3-methyl-2-oxobutanoate hydroxymethyltransferase: THMC_1770.
3. 2-Dehydropantoate <=> (R)-Pantoate. Reaction R02472. No gene is listed for this step.
4. New starting compound: L-Aspartate => beta-Alanine. L-Aspartate <=> beta-Alanine + CO2 (R00489, EC 4.1.1.11). Catalysed by aspartate 1-decarboxylase: THMC_0961.
5. (R)-Pantoate + beta-Alanine => Pantothenate. ATP + (R)-Pantoate + beta-Alanine <=> AMP + Diphosphate + Pantothenate (R02473, EC 6.3.2.1). Catalysed by pantoate--beta-alanine ligase: THMC_1099.

## Further reactions
Pantetheine 4'-phosphate <=> Dephospho-CoA. Dephospho-CoA + H2O <=> Pantetheine 4'-phosphate + AMP (R03036, EC 3.6.1.9). Catalysed by nucleoside triphosphate diphosphatase: THMC_0935.
CoA + Apo-[acyl-carrier protein] => Acyl-carrier protein + Adenosine 3',5'-bisphosphate. CoA + Apo-[acyl-carrier protein] <=> Adenosine 3',5'-bisphosphate + Acyl-carrier protein (R01625, EC 2.7.8.7). Catalysed by holo-[acyl-carrier protein] synthase: acpS (THMC_0707).
Pyruvate => (S)-2-Acetolactate. (S)-2-Acetolactate + CO2 <=> 2 Pyruvate (R00226, EC 2.2.1.6). Catalysed by acetolactate synthase I/II/III large subunit: THMC_0561; acetolactate synthase I/III small subunit: THMC_0562.
(S)-2-Acetolactate => (R)-2,3-Dihydroxy-3-methylbutanoate. (R)-2,3-Dihydroxy-3-methylbutanoate + NADP+ <=> (S)-2-Acetolactate + NADPH + H+ (R04439, EC 1.1.1.86). Catalysed by ketol-acid reductoisomerase: THMC_0563.
(R)-2,3-Dihydroxy-3-methylbutanoate => 3-Methyl-2-oxobutanoic acid. (R)-2,3-Dihydroxy-3-methylbutanoate <=> 3-Methyl-2-oxobutanoic acid + H2O (R04441, EC 4.2.1.9). Catalysed by dihydroxy-acid dehydratase: THMC_0564.
Pantetheine => Pantetheine 4'-phosphate. ATP + Pantetheine <=> ADP + Pantetheine 4'-phosphate (R02971, EC 2.7.1.33). Catalysed by type III pantothenate kinase: THMC_0905.
N-((R)-Pantothenoyl)-L-cysteine => (R)-4'-Phosphopantothenoyl-L-cysteine. ATP + N-((R)-Pantothenoyl)-L-cysteine <=> ADP + (R)-4'-Phosphopantothenoyl-L-cysteine (R04391, EC 2.7.1.33). Catalysed by type III pantothenate kinase: THMC_0905.

## Modules complete in this genome
Valine/isoleucine biosynthesis, pyruvate => valine / 2-oxobutanoate => isoleucine (M00019)
Coenzyme A biosynthesis, pantothenate => CoA (M00120)
